A KEGG organism pathway
Organism: Thalassomonas haliotis (Prokaryotes > Bacteria > other Gammaproteobacteria > Thalassomonas) (part 2 of 3)
Projected from a reference pathway through KEGG orthologs, so not all of it need apply to this organism.

[Reaction sequence 14 (genes listed for only part of it)]
7) 1-Hydroxy-2-methyl-2-butenyl 4-diphosphate <=> Isopentenyl diphosphate. 1-Hydroxy-2-methyl-2-butenyl 4-diphosphate + 2 Reduced ferredoxin + 2 H+ <=> Isopentenyl diphosphate + 2 Oxidized ferredoxin + H2O (R05884, EC 1.17.7.4). Catalysed by 4-hydroxy-3-methylbut-2-en-1-yl diphosphate reductase: ispH (H3N35_21105).
8) Isopentenyl diphosphate <=> Dimethylallyl diphosphate. Reaction R01123. No gene is listed for this step.

[Reaction sequence 15 (genes listed for only part of it)]
1) D-Ribulose 1,5-bisphosphate <=> 2-Phosphoglycolate + 3-Phospho-D-glycerate. Reaction R03140. No gene is listed for this step.
2) 2-Phosphoglycolate <=> Glycolate. 2-Phosphoglycolate + H2O <=> Glycolate + Orthophosphate (R01334, EC 3.1.3.18). Catalysed by phosphoglycolate phosphatase: H3N35_15930.
3) Glycolate + Oxygen <=> Glyoxylate + Hydrogen peroxide. Reaction R00475. No gene is listed for this step.
4) Hydrogen peroxide <=> Oxygen. Reaction R00009. No gene is listed for this step.
5) From the product of step 3: Glyoxylate + L-Glutamate <=> 2-Oxoglutarate + Glycine. Glycine + 2-Oxoglutarate <=> Glyoxylate + L-Glutamate (R00372, EC 2.6.1.44). Catalysed by alanine-glyoxylate transaminase / serine-glyoxylate transaminase / serine-pyruvate transaminase: H3N35_19130, H3N35_25805.
* Alternative to step 5: Glyoxylate => Glycine. L-Alanine + Glyoxylate <=> Pyruvate + Glycine (R00369, EC 2.6.1.44). Catalysed by alanine-glyoxylate transaminase / serine-glyoxylate transaminase / serine-pyruvate transaminase: H3N35_19130, H3N35_25805.
6) Glycine <=> L-Serine. 5,10-Methylenetetrahydrofolate + Glycine + H2O <=> Tetrahydrofolate + L-Serine (R00945, EC 2.1.2.1). Catalysed by glycine hydroxymethyltransferase: H3N35_05420.
7) L-Serine + Glyoxylate <=> Hydroxypyruvate + Glycine (R00588, EC 2.6.1.45). Catalysed by alanine-glyoxylate transaminase / serine-glyoxylate transaminase / serine-pyruvate transaminase: H3N35_19130, H3N35_25805.
8) Hydroxypyruvate <=> D-Glycerate. D-Glycerate + NAD+ <=> Hydroxypyruvate + NADH + H+ (R01388, EC 1.1.1.29, 1.1.1.81). Catalysed by glycerate dehydrogenase: H3N35_04205; glyoxylate/hydroxypyruvate reductase: H3N35_07025. Alternatively: D-Glycerate + NADP+ <=> Hydroxypyruvate + NADPH + H+ (R01392, EC 1.1.1.79, 1.1.1.81). Catalysed by glyoxylate/hydroxypyruvate reductase: H3N35_07025.
9) D-Glycerate <=> 3-Phospho-D-glycerate. ATP + D-Glycerate <=> ADP + 3-Phospho-D-glycerate (R01514, EC 2.7.1.31). Catalysed by D-glycerate 3-kinase: H3N35_06115.
10) From the product of step 7: Glycine <=> Ammonia. Glycine + Tetrahydrofolate + NAD+ <=> 5,10-Methylenetetrahydrofolate + Ammonia + CO2 + NADH + H+ (R01221, EC 1.4.1.27). Catalysed by glycine cleavage system P protein (glycine dehydrogenase): gcvP (H3N35_20695); dihydrolipoyl dehydrogenase: H3N35_08215, lpdA (H3N35_23775); glycine cleavage system T protein (aminomethyltransferase): gcvT (H3N35_20705); glycine cleavage system H protein: gcvH (H3N35_20700).

[Reaction sequence 16 (genes listed for only part of it)]
1) L-Aspartate <=> 4-Phospho-L-aspartate. Reaction R00480 (lysC, H3N35_22060, thrA, metL), as in step 1 of reaction sequence 11.
2) 4-Phospho-L-aspartate <=> L-Aspartate 4-semialdehyde. Reaction R02291 (H3N35_09295), as in step 2 of reaction sequence 11.
3) L-Aspartate 4-semialdehyde <=> (2S,4S)-4-Hydroxy-2,3,4,5-tetrahydrodipicolinate. L-Aspartate 4-semialdehyde + Pyruvate <=> (2S,4S)-4-Hydroxy-2,3,4,5-tetrahydrodipicolinate + H2O (R10147, EC 4.3.3.7). Catalysed by 4-hydroxy-tetrahydrodipicolinate synthase: H3N35_02140, H3N35_17265, H3N35_18080, dapA (H3N35_20865).
4) (2S,4S)-4-Hydroxy-2,3,4,5-tetrahydrodipicolinate <=> 2,3,4,5-Tetrahydrodipicolinate. 2,3,4,5-Tetrahydrodipicolinate + NAD+ + H2O <=> (2S,4S)-4-Hydroxy-2,3,4,5-tetrahydrodipicolinate + NADH + H+ (R04198, EC 1.17.1.8). Catalysed by 4-hydroxy-tetrahydrodipicolinate reductase: dapB (H3N35_11065). Alternatively: 2,3,4,5-Tetrahydrodipicolinate + NADP+ + H2O <=> (2S,4S)-4-Hydroxy-2,3,4,5-tetrahydrodipicolinate + NADPH + H+ (R04199, EC 1.17.1.8). Catalysed by 4-hydroxy-tetrahydrodipicolinate reductase: dapB.
5) 2,3,4,5-Tetrahydrodipicolinate <=> LL-2,6-Diaminoheptanedioate. Reaction R07613. No gene is listed for this step.
6) LL-2,6-Diaminoheptanedioate <=> meso-2,6-Diaminoheptanedioate (R02735, EC 5.1.1.7). Catalysed by diaminopimelate epimerase: dapF (H3N35_23870), dapF (H3N35_26835).
7) meso-2,6-Diaminoheptanedioate <=> L-Lysine. meso-2,6-Diaminoheptanedioate <=> L-Lysine + CO2 (R00451, EC 4.1.1.20). Catalysed by diaminopimelate decarboxylase: lysA (H3N35_26840).

[Reaction sequence 17]
1) L-Valine <=> 3-Methyl-2-oxobutanoic acid. Reaction R01214 (H3N35_26605, H3N35_27240), as in step 5 of reaction sequence 1.
2) 3-Methyl-2-oxobutanoic acid <=> 2-Dehydropantoate. 5,10-Methylenetetrahydrofolate + 3-Methyl-2-oxobutanoic acid + H2O <=> Tetrahydrofolate + 2-Dehydropantoate (R01226, EC 2.1.2.11). Catalysed by 3-methyl-2-oxobutanoate hydroxymethyltransferase: panB (H3N35_22550), panB (H3N35_27145).
3) 2-Dehydropantoate <=> (R)-Pantoate. (R)-Pantoate + NADP+ <=> 2-Dehydropantoate + NADPH + H+ (R02472, EC 1.1.1.169). Catalysed by 2-dehydropantoate 2-reductase: H3N35_05500, H3N35_11050, H3N35_22200.
4) New starting compound: L-Aspartate <=> beta-Alanine. L-Aspartate <=> beta-Alanine + CO2 (R00489, EC 4.1.1.11). Catalysed by aspartate 1-decarboxylase: panP (H3N35_22560).
5) (R)-Pantoate + beta-Alanine <=> Pantothenate. ATP + (R)-Pantoate + beta-Alanine <=> AMP + Diphosphate + Pantothenate (R02473, EC 6.3.2.1). Catalysed by pantoate--beta-alanine ligase: H3N35_22555.

[Reaction sequence 18 (genes listed for only part of it)]
1) Ammonia <=> L-Glutamine. ATP + L-Glutamate + Ammonia <=> ADP + Orthophosphate + L-Glutamine (R00253, EC 6.3.1.2). Catalysed by glutamine synthetase: H3N35_15540, glnA (H3N35_23715).
2) L-Glutamine <=> Carbamoyl phosphate. 2 ATP + L-Glutamine + HCO3- + H2O <=> 2 ADP + Orthophosphate + L-Glutamate + Carbamoyl phosphate (R00575, EC 6.3.5.5). Catalysed by carbamoyl-phosphate synthase large subunit: carB (H3N35_11075); carbamoyl-phosphate synthase small subunit: carA (H3N35_11070).
3) Carbamoyl phosphate <=> L-Citrulline. Carbamoyl phosphate + L-Ornithine <=> Orthophosphate + L-Citrulline (R01398, EC 2.1.3.3). Catalysed by ornithine carbamoyltransferase: H3N35_03130.
4) L-Citrulline <=> N-(L-Arginino)succinate. ATP + L-Citrulline + L-Aspartate <=> AMP + Diphosphate + N-(L-Arginino)succinate (R01954, EC 6.3.4.5). Catalysed by argininosuccinate synthase: H3N35_03135.
5) N-(L-Arginino)succinate <=> L-Arginine. N-(L-Arginino)succinate <=> Fumarate + L-Arginine (R01086, EC 4.3.2.1). Catalysed by argininosuccinate lyase / amino-acid N-acetyltransferase: argH (H3N35_03140).
6) L-Arginine <=> CO2 + Ammonia. Reaction R13308. No gene is listed for this step.

[Reaction sequence 19]
1) Chorismate <=> Prephenate (R01715, EC 5.4.99.5). Catalysed by chorismate mutase: H3N35_27205; chorismate mutase / prephenate dehydratase: pheA (H3N35_06525); chorismate mutase / prephenate dehydrogenase: tyrA (H3N35_05635).
2) Prephenate <=> Phenylpyruvate. Prephenate <=> Phenylpyruvate + H2O + CO2 (R01373, EC 4.2.1.51). Catalysed by chorismate mutase / prephenate dehydratase: pheA.
3) Phenylpyruvate <=> L-Phenylalanine. L-Phenylalanine + 2-Oxoglutarate <=> Phenylpyruvate + L-Glutamate (R00694, EC 2.6.1.1, 2.6.1.9). Catalysed by aspartate aminotransferase: H3N35_26465; histidinol-phosphate aminotransferase: hisC.

[Reaction sequence 20 (genes listed for only part of it)]
1) Dimethylallyl diphosphate + Isopentenyl diphosphate <=> Geranyl diphosphate. Dimethylallyl diphosphate + Isopentenyl diphosphate <=> Diphosphate + Geranyl diphosphate (R01658, EC 2.5.1.1). Catalysed by farnesyl diphosphate synthase: ispA (H3N35_05475).
2) Geranyl diphosphate + Isopentenyl diphosphate <=> trans,trans-Farnesyl diphosphate. Geranyl diphosphate + Isopentenyl diphosphate <=> Diphosphate + trans,trans-Farnesyl diphosphate (R02003, EC 2.5.1.10). Catalysed by farnesyl diphosphate synthase: ispA.
3) trans,trans-Farnesyl diphosphate + Isopentenyl diphosphate <=> Geranylgeranyl diphosphate. Reaction R02061. No gene is listed for this step.

[Reaction sequence 21 (genes listed for only part of it)]
1) D-Glucose 1-phosphate <=> dTDP-glucose. dTTP + D-Glucose 1-phosphate <=> Diphosphate + dTDP-glucose (R02328, EC 2.7.7.24). Catalysed by glucose-1-phosphate thymidylyltransferase: rfbA (H3N35_00915).
2) dTDP-glucose <=> dTDP-4-oxo-6-deoxy-D-glucose. dTDP-glucose <=> dTDP-4-oxo-6-deoxy-D-glucose + H2O (R06513, EC 4.2.1.46). Catalysed by dTDP-glucose 4,6-dehydratase: rfbB (H3N35_00920).
3) dTDP-4-oxo-6-deoxy-D-glucose <=> dTDP-4-dehydro-beta-L-rhamnose. Reaction R06514. No gene is listed for this step.
4) dTDP-4-dehydro-beta-L-rhamnose <=> dTDP-L-rhamnose. Reaction R02777. No gene is listed for this step.

[Further reactions]
* 3-Oxo-OPC8-CoA <=> OPC6-CoA. OPC6-CoA + Acetyl-CoA <=> CoA + 3-Oxo-OPC8-CoA (R07891, EC 2.3.1.16). Catalysed by acetyl-CoA acyltransferase: fadI (H3N35_07725), fadA (H3N35_23035).
* 3-Oxo-OPC6-CoA <=> OPC4-CoA. OPC4-CoA + Acetyl-CoA <=> CoA + 3-Oxo-OPC6-CoA (R07895, EC 2.3.1.16). Catalysed by acetyl-CoA acyltransferase: fadI, fadA.
* 3-Oxo-OPC4-CoA <=> (+)-7-Isojasmonic acid CoA. (+)-7-Isojasmonic acid CoA + Acetyl-CoA <=> CoA + 3-Oxo-OPC4-CoA (R07899, EC 2.3.1.16). Catalysed by acetyl-CoA acyltransferase: fadI, fadA.
* Acetyl-CoA <=> Acetoacetyl-CoA. 2 Acetyl-CoA <=> CoA + Acetoacetyl-CoA (R00238, EC 2.3.1.16, 2.3.1.9). Catalysed by acetyl-CoA C-acetyltransferase: H3N35_08835, H3N35_16620; acetyl-CoA acyltransferase: fadI, fadA.
* trans-Anhydromevalonate 5-phosphate <=> Isopentenyl phosphate. trans-Anhydromevalonate 5-phosphate <=> Isopentenyl phosphate + CO2 (R12895, EC 4.1.1.126). Catalysed by flavin prenyltransferase: H3N35_25175.
* alpha-D-Sedoheptulopyranose 7-phosphate <=> 2-epi-5-epi-Valiolone. alpha-D-Sedoheptulopyranose 7-phosphate <=> 2-epi-5-epi-Valiolone + Orthophosphate (R10937, EC 4.2.3.152). Catalysed by 2-epi-5-epi-valiolone synthase: H3N35_23225.
* 1-epi-Valienol 7-phosphate <=> 1,7-Diphospho-1-epi-valienol (R11245). Catalysed by 1-epi-valienol-7-phosphate kinase: H3N35_23255.
* 1,7-Diphospho-1-epi-valienol <=> NDP-1-epi-valienol 7-phosphate. 1,7-Diphospho-1-epi-valienol + Nucleoside triphosphate <=> NDP-1-epi-valienol 7-phosphate + Diphosphate (R11246, EC 2.7.7.91). Catalysed by valienol-1-phosphate guanylyltransferase: H3N35_23245.
* dTDP-4-amino-4,6-dideoxy-D-glucose + NDP-1-epi-valienol 7-phosphate <=> dTDP-acarviose-7-phosphate. NDP-1-epi-valienol 7-phosphate + dTDP-4-amino-4,6-dideoxy-D-glucose <=> dTDP-acarviose-7-phosphate (R11247, EC 2.4.-.-). Catalysed by glycosyltransferase AcbS: H3N35_23250.
* Demethylmenaquinol <=> Menaquinol. Demethylmenaquinol + S-Adenosyl-L-methionine <=> Menaquinol + S-Adenosyl-L-homocysteine (R09736, EC 2.1.1.163). Catalysed by demethylmenaquinone methyltransferase / 2-methoxy-6-polyprenyl-1,4-benzoquinol methylase: ubiE.
* D-Fructose 6-phosphate <=> D-Mannose 6-phosphate. D-Mannose 6-phosphate <=> D-Fructose 6-phosphate (R00772, EC 5.3.1.8). Catalysed by mannose-1-phosphate guanylyltransferase / mannose-6-phosphate isomerase: H3N35_01790.
* D-Mannose 6-phosphate <=> D-Mannose 1-phosphate (R01818, EC 5.4.2.8). Catalysed by phosphomannomutase: H3N35_01795, H3N35_22870.
* D-Mannose 1-phosphate <=> GDP-mannose. GTP + D-Mannose 1-phosphate <=> Diphosphate + GDP-mannose (R00885, EC 2.7.7.13). Catalysed by mannose-1-phosphate guanylyltransferase / mannose-6-phosphate isomerase: H3N35_01790.
* Anthraniloyl-CoA <=> 2-Methylquinolin-4-ol. Anthraniloyl-CoA + 2 Malonyl-CoA <=> 2-Methylquinolin-4-ol + 3 CO2 + 3 CoA (R12049, EC 2.3.1.-). Catalysed by acyl carrier protein: H3N35_01365, acpP (H3N35_15895).
* Indoleglycerol phosphate <=> Indole. Indoleglycerol phosphate <=> Indole + D-Glyceraldehyde 3-phosphate (R02340, EC 4.2.1.20). Catalysed by tryptophan synthase alpha chain: trpA; tryptophan synthase beta chain: trpB.
* L-Methionine <=> S-Adenosyl-L-methionine. Orthophosphate + Diphosphate + S-Adenosyl-L-methionine <=> ATP + L-Methionine + H2O (R00177, EC 2.5.1.6). Catalysed by S-adenosylmethionine synthetase: H3N35_20750.
* O-Phospho-L-serine <=> N-[(2S)-2-Amino-2-carboxyethyl]-L-glutamate. O-Phospho-L-serine + L-Glutamate <=> N-[(2S)-2-Amino-2-carboxyethyl]-L-glutamate + Orthophosphate (R11705, EC 2.5.1.140). Catalysed by N-(2-amino-2-carboxyethyl)-L-glutamate synthase: sbnA (H3N35_24340).
* L-Tryptophan <=> 7-Chloro-L-tryptophan. L-Tryptophan + FADH2 + Cl- + Oxygen + H+ <=> 7-Chloro-L-tryptophan + FAD + 2 H2O (R09570, EC 1.14.19.9). Catalysed by tryptophan 7-halogenase: H3N35_18365, H3N35_18635, H3N35_18665, H3N35_21480.
* dTDP-4-oxo-6-deoxy-D-glucose <=> dTDP-4-amino-4,6-dideoxy-D-glucose. dTDP-4-amino-4,6-dideoxy-D-glucose + 2-Oxoglutarate <=> dTDP-4-oxo-6-deoxy-D-glucose + L-Glutamate (R02773, EC 2.6.1.33). Catalysed by dTDP-4-amino-4,6-dideoxy-D-glucose transaminase: H3N35_23260.
* Siroheme <=> 12,18-Didecarboxysiroheme. Siroheme <=> 12,18-Didecarboxysiroheme + 2 CO2 (R12000, EC 4.1.1.111). Catalysed by siroheme decarboxylase: H3N35_12480, H3N35_12485, H3N35_12490, H3N35_12495.
* L-Arogenate <=> L-Phenylalanine. L-Arogenate <=> L-Phenylalanine + H2O + CO2 (R00691, EC 4.2.1.51). Catalysed by chorismate mutase / prephenate dehydratase: pheA.
* L-Glutamate + L-Cysteine => gamma-L-Glutamyl-L-cysteine. ATP + L-Glutamate + L-Cysteine <=> ADP + Orthophosphate + gamma-L-Glutamyl-L-cysteine (R00894, EC 6.3.2.2). Catalysed by glutamate---cysteine ligase: H3N35_05550.
* trans,trans-Farnesyl diphosphate <=> di-trans,poly-cis-Undecaprenyl diphosphate. trans,trans-Farnesyl diphosphate + 8 Isopentenyl diphosphate <=> di-trans,poly-cis-Undecaprenyl diphosphate + 8 Diphosphate (R06447, EC 2.5.1.31). Catalysed by undecaprenyl diphosphate synthase: uppS (H3N35_19470).
* trans,trans-Farnesyl diphosphate <=> all-trans-Octaprenyl diphosphate. trans,trans-Farnesyl diphosphate + 5 Isopentenyl diphosphate <=> all-trans-Octaprenyl diphosphate + 5 Diphosphate (R09248, EC 2.5.1.90). Catalysed by octaprenyl-diphosphate synthase: ispB (H3N35_02430).
* Acyl-carrier protein + Malonyl-CoA <=> Malonyl-[acyl-carrier protein]. Malonyl-CoA + Acyl-carrier protein <=> CoA + Malonyl-[acyl-carrier protein] (R01626, EC 2.3.1.39). Catalysed by [acyl-carrier-protein] S-malonyltransferase: fabD (H3N35_15905).
* Acetyl-CoA <=> Malonyl-CoA. ATP + Acetyl-CoA + HCO3- <=> ADP + Orthophosphate + Malonyl-CoA (R00742, EC 6.4.1.2). Catalysed by acetyl-CoA carboxylase, biotin carboxylase subunit: accC (H3N35_22710); acetyl-CoA carboxylase carboxyl transferase subunit alpha: accA (H3N35_19410); acetyl-CoA carboxylase carboxyl transferase subunit beta: H3N35_09310; acetyl-CoA carboxylase biotin carboxyl carrier protein: H3N35_22705.
* Acetate <=> Acetyl-CoA. ATP + Acetate + CoA <=> AMP + Diphosphate + Acetyl-CoA (R00235, EC 6.2.1.1). Catalysed by acetyl-CoA synthetase: acs (H3N35_02745), acs (H3N35_05610).
* Propanoyl-CoA + Acetyl-CoA <=> 2-Methylacetoacetyl-CoA. Propanoyl-CoA + Acetyl-CoA <=> CoA + 2-Methylacetoacetyl-CoA (R00927, EC 2.3.1.16). Catalysed by acetyl-CoA acyltransferase: fadI, fadA.
* cis-beta-D-Glucosyl-2-hydroxycinnamate <=> cis-2-Hydroxycinnamate. cis-beta-D-Glucosyl-2-hydroxycinnamate + H2O <=> cis-2-Hydroxycinnamate + D-Glucose (R04998, EC 3.2.1.21). Catalysed by beta-glucosidase: H3N35_04435; beta-glucosidase: H3N35_18510.
* Acetaldehyde <=> Acetate. Acetaldehyde + NADP+ + H2O <=> Acetate + NADPH + H+ (R00711, EC 1.2.1.-). Catalysed by aldehyde dehydrogenase: H3N35_11430.
* Malonyl-CoA <=> Dodecanoyl-[acyl-carrier protein]. Malonyl-CoA + Acetyl-CoA <=> Dodecanoyl-[acyl-carrier protein] (R11671). Catalysed by 3-oxoacyl-[acyl-carrier protein] reductase: fabG (H3N35_15900), H3N35_16595, H3N35_18140, H3N35_19945; [acyl-carrier-protein] S-malonyltransferase: fabD.
* L-Aspartate <=> Oxaloacetate. L-Aspartate + 2-Oxoglutarate <=> Oxaloacetate + L-Glutamate (R00355, EC 2.6.1.1). Catalysed by aspartate aminotransferase: H3N35_26465.
* Oxaloacetate <=> Phosphoenolpyruvate. ATP + Oxaloacetate <=> ADP + Phosphoenolpyruvate + CO2 (R00341, EC 4.1.1.49). Catalysed by phosphoenolpyruvate carboxykinase (ATP): pckA (H3N35_26125).
* Pyruvate <=> Phosphoenolpyruvate. ATP + Pyruvate + H2O <=> AMP + Phosphoenolpyruvate + Orthophosphate (R00199, EC 2.7.9.2). Catalysed by pyruvate, water dikinase: ppsA (H3N35_14325).
* Pyruvate <=> Phosphoenolpyruvate. ATP + Pyruvate <=> ADP + Phosphoenolpyruvate (R00200, EC 2.7.1.40). Catalysed by pyruvate kinase: pyk (H3N35_15195).
* Pyruvate <=> Acetyl-CoA. Pyruvate + CoA + NAD+ <=> Acetyl-CoA + CO2 + NADH + H+ (R00209, EC 1.2.1.104). Catalysed by pyruvate dehydrogenase E1 component: aceE (H3N35_23785); dihydrolipoyl dehydrogenase: H3N35_08215, lpdA; pyruvate dehydrogenase E2 component (dihydrolipoyllysine-residue acetyltransferase): aceF (H3N35_23780).
* 4-Coumarate <=> 4-Hydroxystyrene. 4-Coumarate <=> 4-Hydroxystyrene + CO2 (R02952, EC 4.1.1.102). Catalysed by flavin prenyltransferase: H3N35_25175.
* Sinapyl alcohol <=> Syringyl lignin (R03919, EC 1.11.1.21). Catalysed by catalase-peroxidase: katG (H3N35_03905).
* L-Tyrosine <=> 3-(4-Hydroxyphenyl)pyruvate. L-Tyrosine + 2-Oxoglutarate <=> 3-(4-Hydroxyphenyl)pyruvate + L-Glutamate (R00734, EC 2.6.1.1, 2.6.1.9). Catalysed by aspartate aminotransferase: H3N35_26465; histidinol-phosphate aminotransferase: hisC.
* Coniferyl alcohol <=> Guaiacyl lignin (R02596, EC 1.11.1.21). Catalysed by catalase-peroxidase: katG.
* 4-Coumaryl alcohol <=> p-Hydroxyphenyl lignin (R04007, EC 1.11.1.21). Catalysed by catalase-peroxidase: katG.
* Dimethylallyl diphosphate <=> tRNA containing 6-isopentenyladenosine. Dimethylallyl diphosphate + tRNA adenine <=> Diphosphate + tRNA containing 6-isopentenyladenosine (R01122, EC 2.5.1.75). Catalysed by tRNA dimethylallyltransferase: miaA (H3N35_02065).
* Dimethylallyl diphosphate <=> 1-Hydroxy-2-methyl-2-butenyl 4-diphosphate. Dimethylallyl diphosphate + 2 Oxidized ferredoxin + H2O <=> 1-Hydroxy-2-methyl-2-butenyl 4-diphosphate + 2 Reduced ferredoxin + 2 H+ (R08210, EC 1.17.7.4). Catalysed by 4-hydroxy-3-methylbut-2-en-1-yl diphosphate reductase: ispH.
* 2,3-Dihydroxybenzoate <=> Enterochelin. 6 ATP + 3 2,3-Dihydroxybenzoate + 3 L-Serine <=> Enterochelin + 6 AMP + 6 Diphosphate (R07644, EC 6.3.2.14). Catalysed by enterobactin synthetase component D / holo-[acyl-carrier protein] synthase: H3N35_10515.
* L-Valine <=> 3-Methyl-2-oxobutanoic acid. L-Valine + H2O + NAD+ <=> 3-Methyl-2-oxobutanoic acid + Ammonia + NADH + H+ (R01434, EC 1.4.1.9). Catalysed by leucine dehydrogenase: H3N35_14185.
* L-Isoleucine <=> (S)-3-Methyl-2-oxopentanoic acid. L-Isoleucine + NAD+ + H2O <=> (S)-3-Methyl-2-oxopentanoic acid + Ammonia + NADH + H+ (R02196, EC 1.4.1.9). Catalysed by leucine dehydrogenase: H3N35_14185.
* 2-Oxoglutarate <=> Succinyl-CoA. 2-Oxoglutarate + CoA + NAD+ <=> Succinyl-CoA + CO2 + NADH + H+ (R08549, EC 1.2.1.105). Catalysed by 2-oxoglutarate dehydrogenase E1 component: H3N35_18820; dihydrolipoyl dehydrogenase: H3N35_08215, lpdA; 2-oxoglutarate dehydrogenase E2 component (dihydrolipoamide succinyltransferase): odhB (H3N35_18815).
* L-Glutamate <=> 2-Oxoglutarate. 2 L-Glutamate + NADP+ <=> L-Glutamine + 2-Oxoglutarate + NADPH + H+ (R00114, EC 1.4.1.13). Catalysed by glutamate synthase (NADPH) large chain: gltB (H3N35_02110); glutamate synthase (NADPH) small chain: H3N35_02105.
* L-Glutamate <=> L-Glutamyl 5-phosphate. ATP + L-Glutamate <=> ADP + L-Glutamyl 5-phosphate (R00239, EC 2.7.2.11). Catalysed by glutamate 5-kinase: proB (H3N35_26640).
* L-Glutamate <=> N-Acetyl-L-glutamate. Acetyl-CoA + L-Glutamate <=> CoA + N-Acetyl-L-glutamate (R00259, EC 2.3.1.1). Catalysed by argininosuccinate lyase / amino-acid N-acetyltransferase: argH.
* N-Acetyl-L-glutamate <=> N-Acetyl-L-glutamate 5-phosphate. ATP + N-Acetyl-L-glutamate <=> ADP + N-Acetyl-L-glutamate 5-phosphate (R02649, EC 2.7.2.8). Catalysed by acetylglutamate kinase: argB (H3N35_03125).
* Uroporphyrinogen I <=> Coproporphyrinogen I. Uroporphyrinogen I <=> Coproporphyrinogen I + 4 CO2 (R04972, EC 4.1.1.37). Catalysed by uroporphyrinogen decarboxylase: hemE.
* Heme <=> Heme O. Heme + H2O + trans,trans-Farnesyl diphosphate <=> Heme O + Diphosphate (R07411, EC 2.5.1.141). Catalysed by heme o synthase: H3N35_26260.
* Heme O <=> Heme A. Heme O + H2O + 2 Acceptor <=> Heme A + 2 Reduced acceptor (R07412, EC 1.17.99.9). Catalysed by heme a synthase: H3N35_26265.
* 3-Phospho-D-glycerate <=> 3-Phospho-D-glyceroyl phosphate. ATP + 3-Phospho-D-glycerate <=> ADP + 3-Phospho-D-glyceroyl phosphate (R01512, EC 2.7.2.3). Catalysed by phosphoglycerate kinase: H3N35_07010.
* 3-Phospho-D-glycerate <=> 3-Phosphonooxypyruvate. 3-Phospho-D-glycerate + NAD+ <=> 3-Phosphonooxypyruvate + NADH + H+ (R01513, EC 1.1.1.95). Catalysed by D-3-phosphoglycerate dehydrogenase / 2-oxoglutarate reductase: serA (H3N35_07605).
* Glycine <=> Hydrogen cyanide. Glycine + 2 Acceptor <=> Hydrogen cyanide + CO2 + 2 Reduced acceptor (R05704, EC 1.4.99.5). Catalysed by hydrogen cyanide synthase HcnA: H3N35_17380; hydrogen cyanide synthase HcnB: H3N35_17385; hydrogen cyanide synthase HcnC: H3N35_17390.
* L-Serine <=> Pyruvate. L-Serine <=> Pyruvate + Ammonia (R00220, EC 4.3.1.17, 4.3.1.19). Catalysed by L-serine dehydratase: H3N35_17535; threonine dehydratase: H3N35_16835, ilvA (H3N35_26595).
* L-Serine <=> O-Phospho-L-serine. O-Phospho-L-serine + H2O <=> L-Serine + Orthophosphate (R00582, EC 3.1.3.3). Catalysed by phosphoserine phosphatase: serB (H3N35_05125).
* O-Phospho-L-serine <=> 3-Phosphonooxypyruvate. O-Phospho-L-serine + 2-Oxoglutarate <=> 3-Phosphonooxypyruvate + L-Glutamate (R04173, EC 2.6.1.52). Catalysed by phosphoserine aminotransferase: serC (H3N35_14935).
* L-Cystathionine <=> L-Homocysteine. L-Cystathionine + H2O <=> L-Homocysteine + Ammonia + Pyruvate (R01286, EC 4.4.1.13). Catalysed by cysteine-S-conjugate beta-lyase: H3N35_11620, H3N35_16940.
* L-Homocysteine <=> L-Methionine. 5-Methyltetrahydrofolate + L-Homocysteine <=> Tetrahydrofolate + L-Methionine (R00946, EC 2.1.1.13). Catalysed by 5-methyltetrahydrofolate--homocysteine methyltransferase: metH (H3N35_05090).
* 2-(2'-Methylthio)ethylmalic acid <=> 3-(2'-Methylthio)ethylmalic acid (R08620, EC 4.2.1.170). Catalysed by 3-isopropylmalate/(R)-2-methylmalate dehydratase large subunit: leuC.
* 2-Oxo-5-methylthiopentanoic acid <=> Homomethionine. 2-Oxo-5-methylthiopentanoic acid + L-Amino acid <=> Homomethionine + 2-Oxo acid (R08622, EC 2.6.1.-). Catalysed by branched-chain amino acid aminotransferase: H3N35_26605, H3N35_27240.
* L-Homocysteine <=> L-Methionine. 5-Methyltetrahydropteroyltri-L-glutamate + L-Homocysteine <=> Tetrahydropteroyltri-L-glutamate + L-Methionine (R04405, EC 2.1.1.14). Catalysed by 5-methyltetrahydropteroyltriglutamate--homocysteine methyltransferase: H3N35_22605.
* 2-Phospho-D-glycerate <=> Phosphoenolpyruvate. 2-Phospho-D-glycerate <=> Phosphoenolpyruvate + H2O (R00658, EC 4.2.1.11). Catalysed by enolase 1/2/3: eno (H3N35_04985).
* 2-Phospho-D-glycerate <=> 3-Phospho-D-glycerate (R01518, EC 5.4.2.12). Catalysed by 2,3-bisphosphoglycerate-independent phosphoglycerate mutase: H3N35_01940.
* Ammonia <=> L-Glutamine. L-Glutamine + H2O <=> L-Glutamate + Ammonia (R00256, EC 3.5.1.2, 6.3.5.5). Catalysed by glutaminase: glsA (H3N35_16370); carbamoyl-phosphate synthase large subunit: carB; carbamoyl-phosphate synthase small subunit: carA.
* 1-epi-Valienol 1-phosphate <=> NDP-1-epi-valienol. 1-epi-Valienol 1-phosphate + Nucleoside triphosphate <=> NDP-1-epi-valienol + Diphosphate (R11237, EC 2.7.7.91). Catalysed by valienol-1-phosphate guanylyltransferase: H3N35_23245.
* Acarbose <=> Acarbose 7IV-phosphate. ATP + Acarbose <=> ADP + Acarbose 7IV-phosphate (R11184, EC 2.7.1.187). Catalysed by acarbose 7IV-phosphotransferase: H3N35_23215.
* L-Proline <=> (S)-1-Pyrroline-5-carboxylate. L-Proline + NAD+ <=> (S)-1-Pyrroline-5-carboxylate + NADH + H+ (R01248, EC 1.5.1.2). Catalysed by pyrroline-5-carboxylate reductase: H3N35_20795.
* L-Proline <=> (S)-1-Pyrroline-5-carboxylate. L-Proline + NADP+ <=> (S)-1-Pyrroline-5-carboxylate + NADPH + H+ (R01251, EC 1.5.1.2). Catalysed by pyrroline-5-carboxylate reductase: H3N35_20795.
* L-Proline <=> (S)-1-Pyrroline-5-carboxylate. L-Proline + Quinone <=> (S)-1-Pyrroline-5-carboxylate + Hydroquinone (R01253, EC 1.5.5.2). Catalysed by RHH-type transcriptional regulator, proline utilization regulon repressor / proline dehydrogenase / delta 1-pyrroline-5-carboxylate dehydrogenase: putA (H3N35_02340).
* ATP + Glycerol <=> ADP + sn-Glycerol 3-phosphate (R00847, EC 2.7.1.30). Catalysed by glycerol kinase: glpK (H3N35_24665).
* Links Triacylglycerol and 1,2-Diacyl-sn-glycerol. Triacylglycerol + H2O <=> 1,2-Diacyl-sn-glycerol + Fatty acid (R02250, EC 3.1.1.3). Catalysed by triacylglycerol lipase: H3N35_05830.
* CDP-diacylglycerol <=> Phosphatidylserine. CDP-diacylglycerol + L-Serine <=> CMP + Phosphatidylserine (R01800, EC 2.7.8.8). Catalysed by CDP-diacylglycerol---serine O-phosphatidyltransferase: pssA (H3N35_02615); CDP-diacylglycerol---serine O-phosphatidyltransferase: pssA (H3N35_21030).
* Phosphatidylserine <=> Phosphatidylethanolamine. Phosphatidylserine <=> Phosphatidylethanolamine + CO2 (R02055, EC 4.1.1.65). Catalysed by phosphatidylserine decarboxylase: psd (H3N35_02010).
* Phosphatidate <=> CDP-diacylglycerol. CTP + Phosphatidate <=> Diphosphate + CDP-diacylglycerol (R01799, EC 2.7.7.41). Catalysed by phosphatidate cytidylyltransferase: H3N35_19465.
* Phosphatidate <=> 1-Acyl-sn-glycerol 3-phosphate. Phosphatidate + CoA <=> 1-Acyl-sn-glycerol 3-phosphate + Acyl-CoA (R02241, EC 2.3.1.51). Catalysed by 1-acyl-sn-glycerol-3-phosphate acyltransferase: H3N35_02555.
* Phosphatidylcholine <=> 1,2-Diacyl-sn-glycerol. Phosphatidylcholine + H2O <=> 1,2-Diacyl-sn-glycerol + Choline phosphate (R01312, EC 3.1.4.3). Catalysed by phospholipase C: H3N35_08590.

The pathway described above: Biosynthesis of secondary metabolites - Thalassomonas haliotis
KEGG pathway that01110
